One subsystem of Model Exported from COBRA Toolbox (hongzhonglu/yeast_GEM_multi_omics_analysis), a genome-scale metabolic model of Saccharomyces cerevisiae S288C: 16 reactions and 17 genes.

- CMP + H2O → cytidine + phosphate in the cytoplasm. 5'-nucleotidase (CMP), encoded by PHM8 or SDT1.
- H2O + UMP → phosphate + uridine in the cytoplasm. 5'-nucleotidase (UMP), encoded by PHM8 or SDT1.
- ATP + NAD → ADP + H+ + NADP(+) in the cytoplasm. NAD kinase, encoded by YEF1 or UTR1.
- ATP + NAD → ADP + H+ + NADP(+) in the cytoplasm. NAD kinase, encoded by YEF1 or UTR1 or POS5.
- H2O + NAD → ADP-ribose + H+ + nicotinamide in the cytoplasm. NAD nucleosidase nuclear, encoded by SIR2 or HST4 or HST1 or HST3 or HST2.
- ATP + NADH → ADP + H+ + NADPH in the cytoplasm. NADH kinase, encoded by YEF1 or UTR1.
- ATP + NADH → ADP + H+ + NADPH in the cytoplasm. NADH kinase mitochondrial, encoded by YEF1 or UTR1 or POS5.
- ATP + H+ + nicotinate + PRPP → ADP + diphosphate + nicotinic acid D-ribonucleotide + phosphate in the cytoplasm. NAPRtase, encoded by NPT1.
- ATP + H+ + nicotinic acid D-ribonucleotide → deamido-NAD(+) + diphosphate in the cytoplasm. nicotinate-nucleotide adenylyltransferase, encoded by NMA2 or NMA1.
- ATP + deamido-NAD(+) + H2O + L-glutamine → AMP + diphosphate + H+ + L-glutamate + NAD in the cytoplasm. NAD synthase, encoded by QNS1.
- ATP + H+ + nicotinate + PRPP → ADP + diphosphate + nicotinic acid D-ribonucleotide + phosphate in the cytoplasm. NAPRtase, encoded by NPT1.
- nicotinamide + S-adenosyl-L-methionine → 1-methylnicotinamide + S-adenosyl-L-homocysteine in the cytoplasm. nicotinamide N-methyltransferase, encoded by NNT1.
- ATP + H+ + NMN → diphosphate + NAD in the cytoplasm. nicotinamide-nucleotide adenylyltransferase, encoded by POF1 or NMA1.
- ATP + H+ + NMN → diphosphate + NAD in the cytoplasm. nicotinamide-nucleotide adenylyltransferase, encoded by NMA2 or NMA1.
- 2 H+ + PRPP + quinolinate → CO2 + diphosphate + nicotinic acid D-ribonucleotide in the cytoplasm. nicotinate-nucleotide diphosphorylase (carboxylating), encoded by BNA6.
- 2 H+ + PRPP + quinolinate → CO2 + diphosphate + nicotinic acid D-ribonucleotide in the cytoplasm. nicotinate-nucleotide diphosphorylase (carboxylating), encoded by BNA6.

Subsystem: Nicotinate and nicotinamide metabolism